One subsystem of filtered-Reactions.tbl (DriesClose/Validation-PaRMMoSaHN), a genome-scale metabolic model of an organism or community that the file does not name: 4 reactions and 4 genes.

- UTP + Glucose-1-phosphate ⇌ PPi + UDP-glucose in the cytosol. UTP:alpha-D-glucose-1-phosphate uridylyltransferase (EC 2.7.7.64, 2.7.7.9), encoded by EGBHEG_08060 or EGBHEG_22175.
- UDP-glucose ⇌ UDP-galactose in the cytosol. UDPglucose 4-epimerase (EC 5.1.3.2), encoded by EGBHEG_07370 or EGBHEG_09190.
- UDP-N-acetylglucosamine ⇌ UDP-N-acetyl-D-galactosamine in the cytosol. UDP-N-acetyl-D-glucosamine 4-epimerase (EC 5.1.3.7), encoded by EGBHEG_07370 or EGBHEG_09190.
- dTDPglucose ⇌ dTDP-galactose in the cytosol. dTDPglucose 4-epimerase (EC 5.1.3.2), encoded by EGBHEG_07370 or EGBHEG_09190.

Subsystem: stachyose degradation